Synthesis and degradation of ketone bodies in Agrobacterium sp. (strain H13-3)
Subsystem of Path2Models BMID000000141039, a genome-scale metabolic model of Agrobacterium sp. (strain H13-3). It holds 3 reactions and 11 genes.
The model assigns no subsystems; reactions are grouped by the KEGG pathway of their KEGG reaction, so a group may be only a fragment of its pathway. Arrows are two-way because the pipeline did not curate directions.

- CoA + acetoacetyl-CoA(4-) <=> 2 acetyl-CoA(4-) in the intracellular. Acetyl-CoA:acetyl-CoA C-acetyltransferase (EC 2.3.1.16, 2.3.1.9), encoded by AGROH133_03803 or AGROH133_09211 or AGROH133_10065 or AGROH133_11611. KEGG R00238.
- acetoacetate + acetyl-CoA(4-) <=> (3S)-3-hydroxy-3-methylglutaryl-CoA(5-) in the intracellular. (S)-3-hydroxy-3-methylglutaryl-CoA acetoacetate-lyase (acetyl-CoA-forming) (EC 4.1.3.4), encoded by AGROH133_11616 or MetaCyc_GH59_3706_MONOMER. KEGG R01360.
- (R)-3-hydroxybutanoate + NAD(+) <=> H(+) + NADH(2-) + acetoacetate in the intracellular. (R)-3-Hydroxybutanoate:NAD+ oxidoreductase (EC 1.1.1.30), encoded by AGROH133_07980 or AGROH133_12989 or MetaCyc_GH59_4291_MONOMER or MetaCyc_GH59_2250_MONOMER or MetaCyc_GH59_2251_MONOMER. KEGG R01361.